Published model iSB619: Butanoate metabolism
Organism: Staphylococcus aureus subsp. aureus N315
1 reaction and 1 gene.
The model file names no subsystems; reactions are grouped by the subsystem or pathway that their identifiers have in BiGG, VMH, KEGG or MetaCyc, so a group may be only a fragment of its pathway.

reaction | equation | compartment | EC | gene rule | PMID
HCO3 equilibration reaction | CO2 + H2O <-> H+ + Bicarbonate | cytosol | 4.2.1.1 | SA2287 | -